AGORA2 Moraxella catarrhalis CO72: Lysine metabolism
Organism: Moraxella catarrhalis CO72
13 reactions and 15 genes.
Reactions are grouped by the subsystem they have in other AGORA2 strains.

- N2-Acetyl-L-aminoadipyl-delta-phosphate + Nicotinamide adenine dinucleotide phosphate - reduced → N2-Acetyl-L-aminoadipate semialdehyde + Nicotinamide adenine dinucleotide phosphate + hydrogenphosphate in the cytoplasm. Lysine biosynthesis AAA pathway 2/AcetylCoA to Lysine, encoded by E9W_RS08085 or asd. MetaNetX MNXR22677.
- Water + Lysopine + Nicotinamide adenine dinucleotide phosphate ⇌ proton + L-lysine + Nicotinamide adenine dinucleotide phosphate - reduced + Pyruvate in the cytoplasm. N2-(D-1-carboxylethyl)-L-lysine:NADP+ oxidoreductase (L-lysine-forming), encoded by E9W_RS01055 or proC.
- L-lysine ⇌ (3S)-3,6-Diaminohexanoate in the cytoplasm. Lysine 2,3-aminomutase (EC 5.4.3.2), encoded by E9W_RS03740. MetaNetX MNXR3345.
- L-lysine ⇌ D-lysine in the cytoplasm. Lysine racemase, encoded by E9W_RS00165.
- L-Aspartate 4-semialdehyde + Pyruvate ⇌ 4-hydroxy-tetrahydrodipicolinate + Water + proton in the cytoplasm. 4-hydroxy-tetrahydrodipicolinate synthase, encoded by 857573.3.1359.peg.
- 4-hydroxy-tetrahydrodipicolinate + proton + Nicotinamide adenine dinucleotide - reduced ⇌ Water + Nicotinamide adenine dinucleotide + 2,3,4,5-Tetrahydrodipicolinate in the cytoplasm. 4-hydroxy-tetrahydrodipicolinate reductase, encoded by 857573.3.1095.peg.
- Water + Succinyl-CoA + 2,3,4,5-Tetrahydrodipicolinate → Coenzyme A + N-Succinyl-2-L-amino-6-oxoheptanedioate in the cytoplasm. tetrahydrodipicolinate succinylase (EC 2.3.1.117), encoded by 857573.3.141.peg. MetaNetX MNXR5036.
- Water + N6-Acetyl-LL-2,6-diaminoheptanedioate ⇌ LL-2,6-Diaminoheptanedioate + Acetate in the cytoplasm. N-acetyl-L,L-diaminopimelate deacetylase (EC 3.5.1.47), encoded by 857573.3.1576_17.peg. MetaNetX MNXR6536.
- meso-2,6-Diaminoheptanedioate + proton → Carbon dioxide + L-lysine in the cytoplasm. diaminopimelate decarboxylase (EC 4.1.1.20), encoded by WP_003672566.1 or E9W_RS07135. MetaNetX MNXR1430.
- S-Adenosyl-L-methionine + Peptidyl-L-lysine → Protein N6-Methyl-L-Lysine + S-Adenosyl-L-homocysteine in the cytoplasm. HMR 6975 (EC 2.1.1.43), encoded by E9W_RS07440. Rhea 51739; KEGG R03875.
- Protein N6-Methyl-L-Lysine + S-Adenosyl-L-methionine → Protein N6,N6-dimethyl-L-lysine + S-Adenosyl-L-homocysteine in the cytoplasm. S-Adenosyl-L-Methionine:Cytochrome-C-L-Lysine N6-Methyltransferase (EC 2.1.1.43), encoded by E9W_RS07440. Rhea 54199; KEGG R04866.
- Water + Nicotinamide adenine dinucleotide + L-saccharopinate(1-) ⇌ L-allysine + L-glutamate + proton + Nicotinamide adenine dinucleotide - reduced in the cytoplasm. N6-(L-1,3-Dicarboxypropyl)-L-lysine:NAD+ oxidoreductase, encoded by WP_003658228.1. MetaNetX MNXR70279.
- Water + N-Succinyl-LL-2,6-diaminoheptanedioate → LL-2,6-Diaminoheptanedioate + Succinate in the cytoplasm. succinyl-diaminopimelate desuccinylase (EC 3.5.1.18), encoded by 857573.3.1514.peg. MetaNetX MNXR4792.